model_Lplantarum (BioSystemsUM/merlinv4_paper): Vitamin B6 metabolism
Organism: Lactiplantibacillus plantarum WCFS1
9 reactions and 3 genes.

1. Pyridoxine + Oxygen <=> Pyridoxal + Hydrogen peroxide (R01711__in), EC 1.4.3.5, 1.1.3.12
   Oxygen + Pyridoxine <=> Pyridoxal + Hydrogen peroxide  (inside)
   Genes: lp_0030
   KEGG R01711

2. Pyridoxamine + H2O + Oxygen <=> Pyridoxal + Ammonia + Hydrogen peroxide (R01710__in), EC 1.4.3.5
   H2O + Oxygen + Pyridoxamine <=> Ammonia + Pyridoxal + Hydrogen peroxide  (inside)
   Genes: lp_0030
   KEGG R01710

3. ATP + Pyridoxal <=> ADP + Pyridoxal phosphate (R00174__in), EC 2.7.1.35
   ATP + Pyridoxal <=> ADP + Pyridoxal phosphate  (inside)
   Genes: lp_0863
   KEGG R00174

4. Pyridoxine phosphate + Oxygen <=> Hydrogen peroxide + Pyridoxal phosphate (R00278__in), EC 1.4.3.5
   Oxygen + Pyridoxine phosphate <=> Pyridoxal phosphate + Hydrogen peroxide  (inside)
   Genes: lp_0030
   KEGG R00278

5. Pyridoxamine phosphate + H2O + Oxygen <=> Pyridoxal phosphate + Ammonia + Hydrogen peroxide (R00277__in), EC 1.4.3.5
   H2O + Oxygen + Pyridoxamine phosphate <=> Ammonia + Pyridoxal phosphate + Hydrogen peroxide  (inside)
   Genes: lp_0030
   KEGG R00277

6. O-Phospho-4-hydroxy-L-threonine + 2-Oxoglutarate <=> 2-Oxo-3-hydroxy-4-phosphobutanoate + L-Glutamate (R05085__in), EC 2.6.1.52
   O-Phospho-4-hydroxy-L-threonine + 2-Oxoglutarate <=> L-Glutamate + 2-Oxo-3-hydroxy-4-phosphobutanoate  (inside)
   Genes: lp_0204
   KEGG R05085

7. 2-Amino-3-oxo-4-phosphonooxybutyrate <=> 3-Amino-2-oxopropyl phosphate + CO2 (R07406__in), EC 1.1.1.262
   2-Amino-3-oxo-4-phosphonooxybutyrate <=> 3-Amino-2-oxopropyl phosphate + CO2  (inside)
   KEGG R07406

8. ATP + Pyridoxamine <=> ADP + Pyridoxamine phosphate (R02493__in), EC 2.7.1.35
   ATP + Pyridoxamine <=> ADP + Pyridoxamine phosphate  (inside)
   Genes: lp_0863
   KEGG R02493

9. ATP + Pyridoxine <=> ADP + Pyridoxine phosphate (R01909__in), EC 2.7.1.35
   ATP + Pyridoxine <=> ADP + Pyridoxine phosphate  (inside)
   Genes: lp_0863
   KEGG R01909

Genes: lp_0030, lp_0204, lp_0863